One subsystem of The Consensus Genome-Scale Metabolic Model of Yeast (hongzhonglu/digital_cell_course), a genome-scale metabolic model of Saccharomyces cerevisiae S288C: 13 reactions and 22 genes.

reaction | equation | compartment | EC | gene rule | PMID
alpha 1,2-mannosyltransferase | beta-D-mannosyldiacetylchitobiosyldiphosphodolichol + GDP-alpha-D-mannose + H+ -> alpha-D-mannosyl-beta-D-mannosyldiacetylchitobiosyldiphosphodolichol + GDP | Golgi | 2.4.1.- | KTR4 or KTR3 or KRE2 or YUR1 or KTR2 or KTR5 or KTR1 or KTR6 | 14752117, 21623372, 8631921, 9020857
beta-1,4 mannosyltransferase | GDP-alpha-D-mannose + N,N'-diacetylchitobiosyldiphosphodolichol -> beta-D-mannosyldiacetylchitobiosyldiphosphodolichol + GDP + H+ | cytoplasm | 2.4.1.142 | ALG1 | 6368538
dolichol kinase | CTP + dolichol + H+ -> CDP + dolichyl phosphate | cytoplasm | 2.7.1.108 | SEC59 | -
dolichyl-phosphate D-mannosyltransferase | dolichyl phosphate [cytoplasm] + GDP-alpha-D-mannose [cytoplasm] -> dolichyl D-mannosyl phosphate [endoplasmic reticulum] + GDP [cytoplasm] + H+ [cytoplasm] | several | 2.4.1.83 | DPM1 | -
dolichyl-phosphate-mannose--protein mannosyltransferase | dolichyl D-mannosyl phosphate -> dolichyl phosphate + mannan | endoplasmic reticulum | 2.4.1.109 | (PMT2 and PMT1) or PMT5 or PMT4 or PMT3 | -
UDP-N-acetyl-D-glucosamine:dolichyl-phosphate N-acetyl-D-glucosamine phosphotransferase | dolichyl phosphate + UDP-N-acetyl-alpha-D-glucosamine <-> N-Acetyl-D-glucosaminyldiphosphodolichol + UMP | endoplasmic reticulum | 2.7.8.15 | ALG7 | -
Dol-P-Man:Man(7)GlcNAc(2)-PP-Dol alpha-1,6-mannosyltransferase (EC 2.4.1.260) (Asparagine-linked glycosylation protein 12) (Dolichyl-P-Man:Man(7)GlcNAc(2)-PP-dolichyl-alpha-1,6-mannosyltransferase) (Extracellular mutant protein 39) (Mannosyltransferase ALG12) | dolichyl D-mannosyl phosphate + G10596 <-> dolichyl phosphate + G10597 | endoplasmic reticulum | 2.4.1.260 | ALG12 | -
dolichyl beta-D-glucosyl phosphate:D-Man-alpha-(1->2)-D-Man-alpha-(1->2)-D-Man-alpha-(1->3)-[D-Man-alpha-(1->2)-D-Man-alpha-(1->3)-[D-Man-alpha-(1->2)-D-Man-alpha-(1->6)]-D-Man-alpha-(1->6)]-D-Man-beta-(1->4)-D-GlcNAc-beta-(1->4)-D-GlcNAc-diphosphodolichol alpha-1,3-glucosyltransferase | H+ + Dolichyl beta-D-glucosyl phosphate + G00007 <-> dolichyl phosphate + G10598 | endoplasmic reticulum | 2.4.1.267 | ALG6 | -
UDPglucose:dolichyl-phosphate beta-D-glucosyltransferase | dolichyl phosphate + UDP-D-glucose <-> 2 H+ + UDP + Dolichyl beta-D-glucosyl phosphate | endoplasmic reticulum | 2.4.1.117 | ALG5 | -
Glucosidase 2 subunit alpha (EC 3.2.1.84) (Alpha-glucosidase II subunit alpha) (Glucosidase II subunit alpha) (Reversal of TOR2 lethality protein 2) | H2O + G00171 <-> D-glucose + G00010 | endoplasmic reticulum | 3.2.1.84 | ROT2 | -
Glucosidase 2 subunit alpha (EC 3.2.1.84) (Alpha-glucosidase II subunit alpha) (Glucosidase II subunit alpha) (Reversal of TOR2 lethality protein 2) | H2O + G00010 <-> D-glucose + G00011 | endoplasmic reticulum | 3.2.1.84 | ROT2 | -
Alpha-1,3/1,6-mannosyltransferase ALG2 (EC 2.4.1.132) (EC 2.4.1.257) (Asparagine-linked glycosylation protein 2) (GDP-Man:Man(1)GlcNAc(2)-PP-Dol alpha-1,3-mannosyltransferase) (GDP-Man:Man(1)GlcNAc(2)-PP-dolichol mannosyltransferase) (GDP-Man:Man(2)GlcNAc(2)-PP-Dol alpha-1,6-mannosyltransferase) | GDP-alpha-D-mannose + G00003 <-> H+ + GDP + G00004 | endoplasmic reticulum | 2.4.1.132, 2.4.1.257 | ALG2 | -
GDP-D-mannose:D-Man-alpha-(1->3)-D-Man-beta-(1->4)-D-GlcNAc-beta-(1->4)-D-GlcNAc-diphosphodolichol alpha-6-mannosyltransferase | GDP-alpha-D-mannose + G00004 <-> H+ + GDP + G00005 | endoplasmic reticulum | 2.4.1.132, 2.4.1.257 | ALG2 | -

Genes: KTR4, KTR3, KRE2, YUR1, KTR2, KTR5, KTR1, KTR6, ALG1, SEC59, DPM1, PMT2, PMT1, PMT5, PMT4, PMT3, ROT2, ALG7, ALG2, ALG12, ALG6, ALG5

Subsystem: N-glycan biosynthesis